N-glycan degradation in Bacteroides fragilis CL07T12C05
Subsystem of AGORA2 Bacteroides fragilis CL07T12C05, a genome-scale metabolic model of Bacteroides fragilis CL07T12C05, version 2.01. It holds 7 reactions and 62 genes.

- alpha-L-Fucoside + Water <=> L-fucose + alcohol in the cytosol. alpha-L-fucoside fucohydrolase, encoded by HMPREF1056_RS04505 or HMPREF1056_RS19935.
- N-acetylneuraminate + GT1b <=> GQ1 + Water in the cytosol. Acylneuraminyl hydrolase, encoded by HMPREF1056_RS04500 or WP_005796009.1 or HMPREF1056_RS17820 or HMPREF1056_RS17860 or HMPREF1056_RS04475 or HMPREF1056_RS06105 or WP_008769468.1 or WP_005796713.1 or HMPREF1056_RS17385 or HMPREF1056_RS20090.
- N-acetylneuraminate + D-galactosyl-N-acylsphingosine + proton <=> N-Acetylneuraminyl-Galactosylceramide + Water in the cytosol. Acylneuraminyl hydrolase, encoded by WP_005796713.1 or HMPREF1056_RS20090 or HMPREF1056_RS17385 or HMPREF1056_RS17860 or WP_008769468.1 or HMPREF1056_RS04475 or HMPREF1056_RS06105 or HMPREF1056_RS04500 or HMPREF1056_RS17820 or WP_005796009.1.
- beta-D-Mannoside + Water <=> D-Mannose + ROH in the cytosol. beta-D-mannoside mannohydrolase, encoded by HMPREF1056_RS13705 or WP_032535199.1 or WP_005794987.1.
- D-Glucoside + Water <=> D-glucose + ROH in the cytosol. D-Glucoside glucohydrolase (EC 3.2.1.20, 3.2.1.22), encoded by WP_005794987.1 or WP_032535199.1 or HMPREF1056_RS13705.
- ganglioside GM1 + Water <=> N-Acetyl-D-galactosaminyl-1,4-beta-N-acetylneuraminyl-2,3-alpha-D- galactosyl-1,4-beta-D-glucosylceramide + D-Galactose in the cytosol. D-Galactosyl-N-acetyl-D-galactosaminyl-(N-acetylneuraminyl)-D- galactosyl-D-glucosylceramide galactohydrolase, encoded by HMPREF1056_RS20685 or WP_005784059.1 or WP_005798839.1 or WP_005796370.1 or WP_005794979.1 or WP_005796024.1 or HMPREF1056_RS18805 or HMPREF1056_RS21440 or HMPREF1056_RS13680 or WP_005796393.1 or HMPREF1056_RS05915 or WP_005799121.1 or HMPREF1056_RS06560 or HMPREF1056_RS18795 or WP_005796380.1 or HMPREF1056_RS03040 or HMPREF1056_RS18850 or WP_005796019.1 or HMPREF1056_RS19880 or HMPREF1056_RS03635 or WP_005794785.1 or WP_005795069.1 or HMPREF1056_RS00575 or HMPREF1056_RS0122405 or HMPREF1056_RS18800 or WP_005796257.1 or HMPREF1056_RS20080 or HMPREF1056_RS05630 or WP_005796866.1 or WP_005797084.1 or WP_005798362.1 or HMPREF1056_RS18810 or HMPREF1056_RS20060 or HMPREF1056_RS17410 or HMPREF1056_RS18375 or WP_005789709.1 or WP_005796654.1 or HMPREF1056_RS17430 or WP_005798044.1 or HMPREF1056_RS14010 or HMPREF1056_RS18840 or HMPREF1056_RS13060 or HMPREF1056_RS17835 or WP_005796374.1.
- D-Galactosyl-1,4-beta-D-glucosyl-R + UDP-D-galactose(2-) <=> D-Galactosyl-1,3-beta-D-galactosyl-1,4-beta-D-glucosyl-R + proton + UDP in the cytosol. UDP-alpha-D-galactose:D-galactosyl-(1->4)-beta-D-glucosyl-R 3-beta-galactosyltransferase, encoded by WP_005796212.1 or HMPREF1056_RS02770 or HMPREF1056_RS18210.